Pathway: Degradation of aromatic compounds - Bacteroides fragilis BOB25
KEGG pathway bfb01220
Organism: Bacteroides fragilis BOB25 (Prokaryotes > Bacteria > Bacteroidota > Bacteroides)
The steps and any description are KEGG's general ones. This genome's genes are matched to them by orthology.
Class: Pathway map

Reactions:
2-Hydroxymuconate <=> gamma-Oxalocrotonate (R03966, EC 5.3.2.6). Catalysed by 4-oxalocrotonate tautomerase: VU15_08435.
2-Hydroxy-5-methyl-cis,cis-muconate <=> 2-Oxo-5-methyl-cis-muconate (R05389, EC 5.3.2.6). Catalysed by 4-oxalocrotonate tautomerase: VU15_08435.
2-Carboxy-2,5-dihydro-5-oxofuran-2-acetate => 2-Oxo-2,3-dihydrofuran-5-acetate. 2-Carboxy-2,5-dihydro-5-oxofuran-2-acetate <=> 2-Oxo-2,3-dihydrofuran-5-acetate + CO2 (R03470, EC 4.1.1.44). Catalysed by 4-carboxymuconolactone decarboxylase: VU15_08145, VU15_08990, VU15_19940.
